Novobiocin biosynthesis - Flavobacterium psychrophilum FPG3
KEGG pathway fpo00401
Organism: Flavobacterium psychrophilum FPG3 (Prokaryotes > Bacteria > Bacteroidota > Flavobacterium)
Projected from a reference pathway through KEGG orthologs, so not all of it need apply to this organism.
Only part of this genome's gene assignments is listed here.
Class: Metabolism > Biosynthesis of other secondary metabolites

Reactions
L-Tyrosine <=> 3-(4-Hydroxyphenyl)pyruvate. L-Tyrosine + 2-Oxoglutarate <=> 3-(4-Hydroxyphenyl)pyruvate + L-Glutamate (R00734, EC 2.6.1.1, 2.6.1.9). Catalysed by aspartate aminotransferase: FPG3_02165, FPG3_09575; histidinol-phosphate aminotransferase: FPG3_10535.
